Cardiolipin Biosynthesis CL(15:0/19:0/22:0/i-24:0) (SMP0662585)

Organism: Rattus norvegicus
Category: Metabolite Pathway / Metabolic
Propagated by homology from SMP0222069

Description
Cardiolipin (CL) is an important component of the inner mitochondrial membrane where it constitutes about 20% of the total lipid composition. It is essential for the optimal function of numerous enzymes that are involved in mitochondrial energy metabolism (Wikipedia). Cardiolipin biosynthesis occurs mainly in the mitochondria, but there also exists an alternative synthesis route for CDP-diacylglycerol that takes place in the endoplasmic reticulum. This second route may supplement this pathway. All membrane-localized enzymes are coloured dark green in the image. First, dihydroxyacetone phosphate (or glycerone phosphate) from glycolysis is used by the cytosolic enzyme glycerol-3-phosphate dehydrogenase [NAD(+)] to synthesize sn-glycerol 3-phosphate. Second, the mitochondrial outer membrane enzyme glycerol-3-phosphate acyltransferase esterifies an acyl-group to the sn-1 position of sn-glycerol 3-phosphate to form 1-acyl-sn-glycerol 3-phosphate (lysophosphatidic acid or LPA). Third, the enzyme 1-acyl-sn-glycerol-3-phosphate acyltransferase converts LPA into phosphatidic acid (PA or 1,2-diacyl-sn-glycerol 3-phosphate) by esterifying an acyl-group to the sn-2 position of the glycerol backbone. PA is then transferred to the inner mitochondrial membrane to continue cardiolipin synthesis. Fourth, magnesium-dependent phosphatidate cytidylyltransferase catalyzes the conversion of PA into CDP-diacylglycerol. Fifth, CDP-diacylglycerol--glycerol-3-phosphate 3-phosphatidyltransferase synthesizes phosphatidylglycerophosphate (PGP). Sixth, phosphatidylglycerophosphatase and protein-tyrosine phosphatase dephosphorylates PGP to form phosphatidylglycerol (PG). Last, cardiolipin synthase catalyzes the synthesis of cardiolipin by transferring a phosphatidyl group from a second CDP-diacylglycerol to PG. It requires a divalent metal cation cofactor.

References
PMID 15057822, PMID 22673903, PMID 15489334, PMID 15632090